Pathway: Biosynthesis of amino acids - Clostridium manihotivorum
KEGG pathway cmah01230
Organism: Clostridium manihotivorum (Prokaryotes > Bacteria > Clostridia > Clostridium)
The steps and any description are KEGG's general ones. This genome's genes are matched to them by orthology.
Class: Pathway map

## Valine/isoleucine biosynthesis, pyruvate => valine / 2-oxobutanoate => isoleucine (module M00019, complete in this genome)
1) Pyruvate => (S)-2-Acetolactate. (S)-2-Acetolactate + CO2 <=> 2 Pyruvate (R00226, EC 2.2.1.6). Catalysed by acetolactate synthase I/II/III large subunit: ilvB (C1I91_05380); acetolactate synthase I/III small subunit: C1I91_05350.
2) (S)-2-Acetolactate <=> 3-Hydroxy-3-methyl-2-oxobutanoic acid (R05071, EC 1.1.1.86). Catalysed by ketol-acid reductoisomerase: C1I91_05390.
3) 3-Hydroxy-3-methyl-2-oxobutanoic acid => (R)-2,3-Dihydroxy-3-methylbutanoate. (R)-2,3-Dihydroxy-3-methylbutanoate + NADP+ <=> 3-Hydroxy-3-methyl-2-oxobutanoic acid + NADPH + H+ (R04440, EC 1.1.1.86). Catalysed by ketol-acid reductoisomerase: C1I91_05390.
* Alternative to steps 2-3: (S)-2-Acetolactate => (R)-2,3-Dihydroxy-3-methylbutanoate. (R)-2,3-Dihydroxy-3-methylbutanoate + NADP+ <=> (S)-2-Acetolactate + NADPH + H+ (R04439, EC 1.1.1.86). Catalysed by ketol-acid reductoisomerase: C1I91_05390.
4) (R)-2,3-Dihydroxy-3-methylbutanoate => 3-Methyl-2-oxobutanoic acid. (R)-2,3-Dihydroxy-3-methylbutanoate <=> 3-Methyl-2-oxobutanoic acid + H2O (R04441, EC 4.2.1.9). Catalysed by dihydroxy-acid dehydratase: ilvD (C1I91_05375).
5) 3-Methyl-2-oxobutanoic acid <=> L-Valine. L-Valine + 2-Oxoglutarate <=> 3-Methyl-2-oxobutanoic acid + L-Glutamate (R01214, EC 2.6.1.42). Catalysed by branched-chain amino acid aminotransferase: C1I91_02155, C1I91_08205.
6) New starting compound: 2-Oxobutanoate => (S)-2-Aceto-2-hydroxybutanoate. Pyruvate + 2-Oxobutanoate <=> (S)-2-Aceto-2-hydroxybutanoate + CO2 (R08648, EC 2.2.1.6). Catalysed by acetolactate synthase I/II/III large subunit: ilvB; acetolactate synthase I/III small subunit: C1I91_05350.
7) (S)-2-Aceto-2-hydroxybutanoate <=> (R)-3-Hydroxy-3-methyl-2-oxopentanoate (R05069, EC 1.1.1.86). Catalysed by ketol-acid reductoisomerase: C1I91_05390.
8) (R)-3-Hydroxy-3-methyl-2-oxopentanoate => (R)-2,3-Dihydroxy-3-methylpentanoate. (R)-2,3-Dihydroxy-3-methylpentanoate + NADP+ <=> (R)-3-Hydroxy-3-methyl-2-oxopentanoate + NADPH + H+ (R05068, EC 1.1.1.86). Catalysed by ketol-acid reductoisomerase: C1I91_05390.
9) (R)-2,3-Dihydroxy-3-methylpentanoate => (S)-3-Methyl-2-oxopentanoic acid. (R)-2,3-Dihydroxy-3-methylpentanoate <=> (S)-3-Methyl-2-oxopentanoic acid + H2O (R05070, EC 4.2.1.9). Catalysed by dihydroxy-acid dehydratase: ilvD.
10) (S)-3-Methyl-2-oxopentanoic acid <=> L-Isoleucine. L-Isoleucine + 2-Oxoglutarate <=> (S)-3-Methyl-2-oxopentanoic acid + L-Glutamate (R02199, EC 2.6.1.42). Catalysed by branched-chain amino acid aminotransferase: C1I91_02155, C1I91_08205.

## Methionine biosynthesis, aspartate => homoserine => methionine (module M00017, complete in this genome)
1) L-Aspartate => 4-Phospho-L-aspartate. ATP + L-Aspartate <=> ADP + 4-Phospho-L-aspartate (R00480, EC 2.7.2.4). Catalysed by aspartate kinase: C1I91_16995, C1I91_27595.
2) 4-Phospho-L-aspartate => L-Aspartate 4-semialdehyde. L-Aspartate 4-semialdehyde + Orthophosphate + NADP+ <=> 4-Phospho-L-aspartate + NADPH + H+ (R02291, EC 1.2.1.11). Catalysed by aspartate-semialdehyde dehydrogenase: asd (C1I91_06890), C1I91_10035.
3) L-Aspartate 4-semialdehyde => L-Homoserine. L-Homoserine + NAD+ <=> L-Aspartate 4-semialdehyde + NADH + H+ (R01773, EC 1.1.1.3). Catalysed by homoserine dehydrogenase: C1I91_02245, C1I91_23115, C1I91_27590. Alternatively: L-Homoserine + NADP+ <=> L-Aspartate 4-semialdehyde + NADPH + H+ (R01775, EC 1.1.1.3). Catalysed by homoserine dehydrogenase: C1I91_02245, C1I91_23115, C1I91_27590.
4) L-Homoserine => O-Succinyl-L-homoserine. Succinyl-CoA + L-Homoserine <=> CoA + O-Succinyl-L-homoserine (R01777, EC 2.3.1.46). Catalysed by homoserine O-succinyltransferase/O-acetyltransferase: C1I91_23120.
5) O-Succinyl-L-homoserine => L-Cystathionine. O-Succinyl-L-homoserine + L-Cysteine <=> L-Cystathionine + Succinate (R03260, EC 2.5.1.48). Catalysed by cystathionine gamma-synthase: C1I91_15300.
6) From the product of step 3: L-Homoserine => O-Phospho-L-homoserine. ATP + L-Homoserine <=> ADP + O-Phospho-L-homoserine (R01771, EC 2.7.1.39). Catalysed by homoserine kinase: C1I91_27610.
7) O-Phospho-L-homoserine => L-Cystathionine. Reaction R13363. No gene is listed for this step.
8) L-Cystathionine => L-Homocysteine. L-Cystathionine + H2O <=> L-Homocysteine + Ammonia + Pyruvate (R01286, EC 4.4.1.13). Catalysed by cysteine-S-conjugate beta-lyase: C1I91_15305, C1I91_27555; cysteine-S-conjugate beta-lyase: C1I91_16820.
9) L-Homocysteine => L-Methionine. 5-Methyltetrahydrofolate + L-Homocysteine <=> Tetrahydrofolate + L-Methionine (R00946, EC 2.1.1.13). Catalysed by 5-methyltetrahydrofolate--homocysteine methyltransferase: C1I91_27390.

## Histidine biosynthesis, PRPP => histidine (module M00026, complete in this genome)
1) 5-Phospho-alpha-D-ribose 1-diphosphate => 1-(5-Phospho-D-ribosyl)-ATP. 1-(5-Phospho-D-ribosyl)-ATP + Diphosphate <=> ATP + 5-Phospho-alpha-D-ribose 1-diphosphate (R01071, EC 2.4.2.17). Catalysed by ATP phosphoribosyltransferase: C1I91_26905; ATP phosphoribosyltransferase regulatory subunit: hisZ (C1I91_26910).
2) 1-(5-Phospho-D-ribosyl)-ATP => Phosphoribosyl-AMP. 1-(5-Phospho-D-ribosyl)-ATP + H2O <=> Phosphoribosyl-AMP + Diphosphate (R04035, EC 3.6.1.31). Catalysed by phosphoribosyl-ATP pyrophosphohydrolase: hisE (C1I91_26865).
3) Phosphoribosyl-AMP => 5-(5-Phospho-D-ribosylaminoformimino)-1-(5-phosphoribosyl)-imidazole-4-carboxamide. Phosphoribosyl-AMP + H2O <=> 5-(5-Phospho-D-ribosylaminoformimino)-1-(5-phosphoribosyl)-imidazole-4-carboxamide (R04037, EC 3.5.4.19). Catalysed by phosphoribosyl-AMP cyclohydrolase: C1I91_26870.
4) 5-(5-Phospho-D-ribosylaminoformimino)-1-(5-phosphoribosyl)-imidazole-4-carboxamide <=> N-(5'-Phospho-D-1'-ribulosylformimino)-5-amino-1-(5''-phospho-D-ribosyl)-4-imidazolecarboxamide (R04640, EC 5.3.1.16). Catalysed by phosphoribosylformimino-5-aminoimidazole carboxamide ribotide isomerase: hisA (C1I91_26880).
5) N-(5'-Phospho-D-1'-ribulosylformimino)-5-amino-1-(5''-phospho-D-ribosyl)-4-imidazolecarboxamide => D-erythro-1-(Imidazol-4-yl)glycerol 3-phosphate. N-(5'-Phospho-D-1'-ribulosylformimino)-5-amino-1-(5''-phospho-D-ribosyl)-4-imidazolecarboxamide + L-Glutamine <=> D-erythro-1-(Imidazol-4-yl)glycerol 3-phosphate + 1-(5'-Phosphoribosyl)-5-amino-4-imidazolecarboxamide + L-Glutamate (R04558, EC 4.3.2.10). Catalysed by imidazole glycerol-phosphate synthase subunit HisF: C1I91_26875; imidazole glycerol-phosphate synthase subunit HisH: hisH (C1I91_26885).
6) D-erythro-1-(Imidazol-4-yl)glycerol 3-phosphate => 3-(Imidazol-4-yl)-2-oxopropyl phosphate. D-erythro-1-(Imidazol-4-yl)glycerol 3-phosphate <=> 3-(Imidazol-4-yl)-2-oxopropyl phosphate + H2O (R03457, EC 4.2.1.19). Catalysed by imidazoleglycerol-phosphate dehydratase: C1I91_26890.
7) 3-(Imidazol-4-yl)-2-oxopropyl phosphate => L-Histidinol phosphate. L-Histidinol phosphate + 2-Oxoglutarate <=> 3-(Imidazol-4-yl)-2-oxopropyl phosphate + L-Glutamate (R03243, EC 2.6.1.9). Catalysed by histidinol-phosphate aminotransferase: hisC (C1I91_26895).
8) L-Histidinol phosphate => L-Histidinol. L-Histidinol phosphate + H2O <=> L-Histidinol + Orthophosphate (R03013, EC 3.1.3.15). Catalysed by histidinol-phosphatase (PHP family): C1I91_05330.
9) L-Histidinol => L-Histidinal. L-Histidinol + NAD+ <=> L-Histidinal + NADH + H+ (R03012, EC 1.1.1.23). Catalysed by histidinol dehydrogenase: hisD (C1I91_26900).
10) L-Histidinal => L-Histidine. L-Histidinal + H2O + NAD+ <=> L-Histidine + NADH + H+ (R01163, EC 1.1.1.23). Catalysed by histidinol dehydrogenase: hisD.

## Tryptophan biosynthesis, chorismate => tryptophan (module M00023, complete in this genome)
1) Chorismate => Anthranilate. Chorismate + Ammonia <=> Anthranilate + Pyruvate + H2O (R00985, EC 4.1.3.27). Catalysed by anthranilate synthase component I: C1I91_21380; anthranilate synthase component II: C1I91_21375. Alternatively: Chorismate + L-Glutamine <=> Anthranilate + Pyruvate + L-Glutamate (R00986, EC 4.1.3.27). Catalysed by anthranilate synthase component I: C1I91_21380; anthranilate synthase component II: C1I91_21375.
2) Anthranilate => N-(5-Phospho-D-ribosyl)anthranilate. N-(5-Phospho-D-ribosyl)anthranilate + Diphosphate <=> Anthranilate + 5-Phospho-alpha-D-ribose 1-diphosphate (R01073, EC 2.4.2.18). Catalysed by anthranilate phosphoribosyltransferase: trpD (C1I91_21370).
3) N-(5-Phospho-D-ribosyl)anthranilate <=> 1-(2-Carboxyphenylamino)-1-deoxy-D-ribulose 5-phosphate (R03509, EC 5.3.1.24). Catalysed by phosphoribosylanthranilate isomerase: C1I91_21360.
4) 1-(2-Carboxyphenylamino)-1-deoxy-D-ribulose 5-phosphate => Indoleglycerol phosphate. 1-(2-Carboxyphenylamino)-1-deoxy-D-ribulose 5-phosphate <=> Indoleglycerol phosphate + CO2 + H2O (R03508, EC 4.1.1.48). Catalysed by indole-3-glycerol phosphate synthase: C1I91_21365.
5) Indoleglycerol phosphate => L-Tryptophan. L-Serine + Indoleglycerol phosphate <=> L-Tryptophan + D-Glyceraldehyde 3-phosphate + H2O (R02722, EC 4.2.1.20). Catalysed by tryptophan synthase alpha chain: C1I91_21350; tryptophan synthase beta chain: trpB (C1I91_21355).

## Glycolysis, core module involving three-carbon compounds (module M00002, complete in this genome)
1) Glycerone phosphate <=> D-Glyceraldehyde 3-phosphate. D-Glyceraldehyde 3-phosphate <=> Glycerone phosphate (R01015, EC 5.3.1.1). Catalysed by triosephosphate isomerase (TIM): C1I91_24760.
2) D-Glyceraldehyde 3-phosphate <=> 3-Phospho-D-glyceroyl phosphate. D-Glyceraldehyde 3-phosphate + Orthophosphate + NAD+ <=> 3-Phospho-D-glyceroyl phosphate + NADH + H+ (R01061, EC 1.2.1.12). Catalysed by glyceraldehyde 3-phosphate dehydrogenase (phosphorylating): gap (C1I91_17855), gap (C1I91_24770).
3) 3-Phospho-D-glyceroyl phosphate <=> 3-Phospho-D-glycerate. ATP + 3-Phospho-D-glycerate <=> ADP + 3-Phospho-D-glyceroyl phosphate (R01512, EC 2.7.2.3). Catalysed by phosphoglycerate kinase: pgk (C1I91_24765).
4) 3-Phospho-D-glycerate <=> 2-Phospho-D-glycerate. 2-Phospho-D-glycerate <=> 3-Phospho-D-glycerate (R01518, EC 5.4.2.11, 5.4.2.12). Catalysed by 2,3-bisphosphoglycerate-dependent phosphoglycerate mutase: C1I91_04205, C1I91_04800; 2,3-bisphosphoglycerate-independent phosphoglycerate mutase: C1I91_24755.
5) 2-Phospho-D-glycerate <=> Phosphoenolpyruvate. 2-Phospho-D-glycerate <=> Phosphoenolpyruvate + H2O (R00658, EC 4.2.1.11). Catalysed by enolase 1/2/3: C1I91_24700.
6) Phosphoenolpyruvate => Pyruvate. ATP + Pyruvate <=> ADP + Phosphoenolpyruvate (R00200, EC 2.7.1.40). Catalysed by pyruvate kinase: pyk (C1I91_07500), C1I91_21720, pyk (C1I91_26780).

## Ornithine biosynthesis, glutamate => ornithine (module M00028, complete in this genome)
1) L-Glutamate => N-Acetyl-L-glutamate. Acetyl-CoA + L-Glutamate <=> CoA + N-Acetyl-L-glutamate (R00259, EC 2.3.1.1). Catalysed by glutamate N-acetyltransferase / amino-acid N-acetyltransferase: C1I91_04970.
2) N-Acetyl-L-glutamate => N-Acetyl-L-glutamate 5-phosphate. ATP + N-Acetyl-L-glutamate <=> ADP + N-Acetyl-L-glutamate 5-phosphate (R02649, EC 2.7.2.8). Catalysed by acetylglutamate kinase: argB (C1I91_04975).
3) N-Acetyl-L-glutamate 5-phosphate => N-Acetyl-L-glutamate 5-semialdehyde. N-Acetyl-L-glutamate 5-semialdehyde + Orthophosphate + NADP+ <=> N-Acetyl-L-glutamate 5-phosphate + NADPH + H+ (R03443, EC 1.2.1.38). Catalysed by N-acetyl-gamma-glutamyl-phosphate reductase: C1I91_04965.
4) N-Acetyl-L-glutamate 5-semialdehyde => N-Acetylornithine. N-Acetylornithine + 2-Oxoglutarate <=> N-Acetyl-L-glutamate 5-semialdehyde + L-Glutamate (R02283, EC 2.6.1.11). Catalysed by acetylornithine/N-succinyldiaminopimelate aminotransferase: C1I91_04980, C1I91_24410.
5) N-Acetylornithine => L-Ornithine. N-Acetylornithine + L-Glutamate <=> L-Ornithine + N-Acetyl-L-glutamate (R02282, EC 2.3.1.35). Catalysed by glutamate N-acetyltransferase / amino-acid N-acetyltransferase: C1I91_04970.

## Pentose phosphate pathway, non-oxidative phase, fructose-6P => ribose-5P (module M00007, complete in this genome)
1) D-Fructose 6-phosphate + D-Glyceraldehyde 3-phosphate <=> D-Erythrose 4-phosphate + D-Xylulose 5-phosphate (R01067, EC 2.2.1.1). Catalysed by transketolase: tkt (C1I91_17740), tkt (C1I91_19690), C1I91_26980, C1I91_26985.
2) D-Erythrose 4-phosphate + D-Fructose 6-phosphate <=> Sedoheptulose 7-phosphate + D-Glyceraldehyde 3-phosphate. Sedoheptulose 7-phosphate + D-Glyceraldehyde 3-phosphate <=> D-Erythrose 4-phosphate + D-Fructose 6-phosphate (R08575, EC 2.2.1.2). Catalysed by transaldolase: fsa (C1I91_17745), fsa (C1I91_19695).
3) Sedoheptulose 7-phosphate + D-Glyceraldehyde 3-phosphate <=> D-Ribose 5-phosphate + D-Xylulose 5-phosphate (R01641, EC 2.2.1.1). Catalysed by transketolase: tkt, C1I91_26980, C1I91_26985.
4) D-Xylulose 5-phosphate <=> D-Ribulose 5-phosphate. D-Ribulose 5-phosphate <=> D-Xylulose 5-phosphate (R01529, EC 5.1.3.1). Catalysed by ribulose-phosphate 3-epimerase: C1I91_17295.
5) D-Ribulose 5-phosphate <=> D-Ribose 5-phosphate. D-Ribose 5-phosphate <=> D-Ribulose 5-phosphate (R01056, EC 5.3.1.6). Catalysed by ribose 5-phosphate isomerase A: rpiA (C1I91_04280); ribose 5-phosphate isomerase B: rpiB (C1I91_07100).

## Proline biosynthesis, glutamate => proline (module M00015, complete in this genome)
1) L-Glutamate => L-Glutamyl 5-phosphate. ATP + L-Glutamate <=> ADP + L-Glutamyl 5-phosphate (R00239, EC 2.7.2.11). Catalysed by glutamate 5-kinase: proB (C1I91_03510).
2) L-Glutamyl 5-phosphate => L-Glutamate 5-semialdehyde. L-Glutamate 5-semialdehyde + Orthophosphate + NADP+ <=> L-Glutamyl 5-phosphate + NADPH + H+ (R03313, EC 1.2.1.41). Catalysed by glutamate-5-semialdehyde dehydrogenase: C1I91_03515.
3) L-Glutamate 5-semialdehyde => (S)-1-Pyrroline-5-carboxylate. L-Glutamate 5-semialdehyde <=> (S)-1-Pyrroline-5-carboxylate + H2O (R03314). Non-enzymatic.
4) (S)-1-Pyrroline-5-carboxylate => L-Proline. L-Proline + NADP+ <=> (S)-1-Pyrroline-5-carboxylate + NADPH + H+ (R01251, EC 1.5.1.2). Catalysed by pyrroline-5-carboxylate reductase: C1I91_01385.

## Arginine biosynthesis, ornithine => arginine (module M00844, complete in this genome)
1) Carbamoyl phosphate + L-Ornithine => L-Citrulline. Carbamoyl phosphate + L-Ornithine <=> Orthophosphate + L-Citrulline (R01398, EC 2.1.3.3). Catalysed by ornithine carbamoyltransferase: argF (C1I91_04985).
2) L-Citrulline + L-Aspartate => N-(L-Arginino)succinate. ATP + L-Citrulline + L-Aspartate <=> AMP + Diphosphate + N-(L-Arginino)succinate (R01954, EC 6.3.4.5). Catalysed by argininosuccinate synthase: C1I91_04955.
3) N-(L-Arginino)succinate => L-Arginine + Fumarate. N-(L-Arginino)succinate <=> Fumarate + L-Arginine (R01086, EC 4.3.2.1). Catalysed by argininosuccinate lyase: argH (C1I91_04960).

## Cysteine biosynthesis, serine => cysteine (module M00021, complete in this genome)
1) L-Serine => O-Acetyl-L-serine. L-Serine + Acetyl-CoA <=> O-Acetyl-L-serine + CoA (R00586, EC 2.3.1.30). Catalysed by serine O-acetyltransferase: cysE (C1I91_24910).
2) O-Acetyl-L-serine + Hydrogen sulfide => L-Cysteine. O-Acetyl-L-serine + Hydrogen sulfide <=> L-Cysteine + Acetate (R00897, EC 2.5.1.47). Catalysed by cysteine synthase: C1I91_27550.

## Lysine biosynthesis, succinyl-DAP pathway, aspartate => lysine (module M00016, partly present)
1) L-Aspartate => 4-Phospho-L-aspartate. Reaction R00480 (C1I91_16995, C1I91_27595), as in step 1 of module M00017.
2) 4-Phospho-L-aspartate => L-Aspartate 4-semialdehyde. Reaction R02291 (asd, C1I91_10035), as in step 2 of module M00017.
3) L-Aspartate 4-semialdehyde => (2S,4S)-4-Hydroxy-2,3,4,5-tetrahydrodipicolinate. L-Aspartate 4-semialdehyde + Pyruvate <=> (2S,4S)-4-Hydroxy-2,3,4,5-tetrahydrodipicolinate + H2O (R10147, EC 4.3.3.7). Catalysed by 4-hydroxy-tetrahydrodipicolinate synthase: C1I91_10030, C1I91_19585.
4) (2S,4S)-4-Hydroxy-2,3,4,5-tetrahydrodipicolinate => 2,3,4,5-Tetrahydrodipicolinate. 2,3,4,5-Tetrahydrodipicolinate + NAD+ + H2O <=> (2S,4S)-4-Hydroxy-2,3,4,5-tetrahydrodipicolinate + NADH + H+ (R04198, EC 1.17.1.8). Catalysed by 4-hydroxy-tetrahydrodipicolinate reductase: C1I91_10025. Alternatively: 2,3,4,5-Tetrahydrodipicolinate + NADP+ + H2O <=> (2S,4S)-4-Hydroxy-2,3,4,5-tetrahydrodipicolinate + NADPH + H+ (R04199, EC 1.17.1.8). Catalysed by 4-hydroxy-tetrahydrodipicolinate reductase: C1I91_10025.
5) 2,3,4,5-Tetrahydrodipicolinate => N-Succinyl-2-L-amino-6-oxoheptanedioate. Succinyl-CoA + 2,3,4,5-Tetrahydrodipicolinate + H2O <=> CoA + N-Succinyl-2-L-amino-6-oxoheptanedioate (R04365, EC 2.3.1.117). Catalysed by 2,3,4,5-tetrahydropyridine-2,6-dicarboxylate N-succinyltransferase: dapD (C1I91_10010).
6) N-Succinyl-2-L-amino-6-oxoheptanedioate => N-Succinyl-LL-2,6-diaminoheptanedioate. N-Succinyl-LL-2,6-diaminoheptanedioate + 2-Oxoglutarate <=> N-Succinyl-2-L-amino-6-oxoheptanedioate + L-Glutamate (R04475, EC 2.6.1.17). Catalysed by acetylornithine/N-succinyldiaminopimelate aminotransferase: C1I91_04980, C1I91_24410.
7) N-Succinyl-LL-2,6-diaminoheptanedioate => LL-2,6-Diaminoheptanedioate. Reaction R02734. No gene is listed for this step.
8) LL-2,6-Diaminoheptanedioate <=> meso-2,6-Diaminoheptanedioate (R02735, EC 5.1.1.7). Catalysed by diaminopimelate epimerase: C1I91_09545.
9) meso-2,6-Diaminoheptanedioate => L-Lysine. meso-2,6-Diaminoheptanedioate <=> L-Lysine + CO2 (R00451, EC 4.1.1.20). Catalysed by diaminopimelate decarboxylase: lysA (C1I91_26010).

## Shikimate pathway, phosphoenolpyruvate + erythrose-4P => chorismate (module M00022, partly present)
1) Phosphoenolpyruvate + D-Erythrose 4-phosphate => 2-Dehydro-3-deoxy-D-arabino-heptonate 7-phosphate. Phosphoenolpyruvate + D-Erythrose 4-phosphate + H2O <=> 2-Dehydro-3-deoxy-D-arabino-heptonate 7-phosphate + Orthophosphate (R01826, EC 2.5.1.54). Catalysed by 3-deoxy-7-phosphoheptulonate synthase: aroF (C1I91_21345).
2) 2-Dehydro-3-deoxy-D-arabino-heptonate 7-phosphate => 3-Dehydroquinate. 2-Dehydro-3-deoxy-D-arabino-heptonate 7-phosphate <=> 3-Dehydroquinate + Orthophosphate (R03083, EC 4.2.3.4). Catalysed by 3-dehydroquinate synthase: C1I91_21340.
3) 3-Dehydroquinate => 3-Dehydroshikimate. 3-Dehydroquinate <=> 3-Dehydroshikimate + H2O (R03084, EC 4.2.1.10). Catalysed by 3-dehydroquinate dehydratase I: C1I91_22935.
4) 3-Dehydroshikimate => Shikimate. Reaction R02413. No gene is listed for this step.
5) Shikimate => Shikimate 3-phosphate. ATP + Shikimate <=> ADP + Shikimate 3-phosphate (R02412, EC 2.7.1.71). Catalysed by shikimate kinase: C1I91_10530.
6) Shikimate 3-phosphate => 5-O-(1-Carboxyvinyl)-3-phosphoshikimate. Phosphoenolpyruvate + Shikimate 3-phosphate <=> Orthophosphate + 5-O-(1-Carboxyvinyl)-3-phosphoshikimate (R03460, EC 2.5.1.19). Catalysed by 3-phosphoshikimate 1-carboxyvinyltransferase: aroA (C1I91_21335).
7) 5-O-(1-Carboxyvinyl)-3-phosphoshikimate => Chorismate. 5-O-(1-Carboxyvinyl)-3-phosphoshikimate <=> Chorismate + Orthophosphate (R01714, EC 4.2.3.5). Catalysed by chorismate synthase: C1I91_21330.

## Phenylalanine biosynthesis, chorismate => phenylpyruvate => phenylalanine (module M00024, partly present)
1) Chorismate <=> Prephenate (R01715, EC 5.4.99.5). Catalysed by chorismate mutase: C1I91_02755; chorismate mutase / prephenate dehydratase: C1I91_21325.
2) Prephenate => Phenylpyruvate. Prephenate <=> Phenylpyruvate + H2O + CO2 (R01373, EC 4.2.1.51). Catalysed by chorismate mutase / prephenate dehydratase: C1I91_21325.
3) Phenylpyruvate => L-Phenylalanine. L-Phenylalanine + 2-Oxoglutarate <=> Phenylpyruvate + L-Glutamate (R00694, EC 2.6.1.1, 2.6.1.9). Catalysed by aspartate aminotransferase: C1I91_15390; histidinol-phosphate aminotransferase: hisC; aspartate aminotransferase: C1I91_04240.

## Tyrosine biosynthesis, chorismate => HPP => tyrosine (module M00025, partly present)
1) Chorismate => Prephenate. Reaction R01715 (C1I91_02755, C1I91_21325), as in step 1 of module M00024.
2) Prephenate => 3-(4-Hydroxyphenyl)pyruvate. Prephenate + NAD+ <=> 3-(4-Hydroxyphenyl)pyruvate + CO2 + NADH + H+ (R01728, EC 1.3.1.12). Catalysed by prephenate dehydrogenase: C1I91_21315.
3) 3-(4-Hydroxyphenyl)pyruvate => L-Tyrosine. L-Tyrosine + 2-Oxoglutarate <=> 3-(4-Hydroxyphenyl)pyruvate + L-Glutamate (R00734, EC 2.6.1.1, 2.6.1.9). Catalysed by aspartate aminotransferase: C1I91_15390; histidinol-phosphate aminotransferase: hisC; aspartate aminotransferase: C1I91_04240.

## Isoleucine biosynthesis, pyruvate => 2-oxobutanoate (module M00535, partly present)
1) Pyruvate => (R)-2-Methylmalate. Reaction R07399. No gene is listed for this step.
2) (R)-2-Methylmalate => 2-Methylmaleate. (R)-2-Methylmalate <=> 2-Methylmaleate + H2O (R03896, EC 4.2.1.35). Catalysed by 3-isopropylmalate/(R)-2-methylmalate dehydratase large subunit: leuC (C1I91_05360); 3-isopropylmalate/(R)-2-methylmalate dehydratase small subunit: leuD (C1I91_05365).
3) 2-Methylmaleate => D-erythro-3-Methylmalate. 2-Methylmaleate + H2O <=> D-erythro-3-Methylmalate (R03898, EC 4.2.1.35). Catalysed by 3-isopropylmalate/(R)-2-methylmalate dehydratase large subunit: leuC; 3-isopropylmalate/(R)-2-methylmalate dehydratase small subunit: leuD.
4) D-erythro-3-Methylmalate => 2-Oxobutanoate. 2-Oxobutanoate + CO2 + NADH + H+ <=> D-erythro-3-Methylmalate + NAD+ (R00994, EC 1.1.1.85). Catalysed by 3-isopropylmalate dehydrogenase: leuB (C1I91_05370).

## Cysteine biosynthesis, methionine => cysteine (module M00609, partly present)
1) L-Methionine => S-Adenosyl-L-methionine. Orthophosphate + Diphosphate + S-Adenosyl-L-methionine <=> ATP + L-Methionine + H2O (R00177, EC 2.5.1.6). Catalysed by S-adenosylmethionine synthetase: C1I91_07250, C1I91_14080.
2) S-Adenosyl-L-methionine => S-Adenosyl-L-homocysteine. Reaction R10404. No gene is listed for this step.
3) S-Adenosyl-L-homocysteine => S-Ribosyl-L-homocysteine. S-Adenosyl-L-homocysteine + H2O <=> S-Ribosyl-L-homocysteine + Adenine (R00194, EC 3.2.2.9). Catalysed by adenosylhomocysteine nucleosidase: C1I91_00295, C1I91_12190.
4) S-Ribosyl-L-homocysteine => L-Homocysteine. S-Ribosyl-L-homocysteine <=> (S)-4,5-Dihydroxypentane-2,3-dione + L-Homocysteine (R01291, EC 4.4.1.21). Catalysed by S-ribosylhomocysteine lyase: C1I91_23845.
5) L-Homocysteine => L-Cystathionine. Reaction R10305. No gene is listed for this step.
6) L-Cystathionine => L-Cysteine. Reaction R01001. No gene is listed for this step.

## Formaldehyde assimilation, ribulose monophosphate pathway (module M00345, partly present)
1) D-Ribulose 5-phosphate + Formaldehyde <=> D-arabino-Hex-3-ulose 6-phosphate. Reaction R05338. No gene is listed for this step.
2) D-arabino-Hex-3-ulose 6-phosphate <=> D-Fructose 6-phosphate. Reaction R05339. No gene is listed for this step.
3) D-Fructose 6-phosphate <=> D-Fructose 1,6-bisphosphate. ATP + D-Fructose 6-phosphate <=> ADP + D-Fructose 1,6-bisphosphate (R00756, EC 2.7.1.11). Catalysed by 6-phosphofructokinase 1: pfkA (C1I91_26785); ATP-dependent phosphofructokinase / diphosphate-dependent phosphofructokinase: C1I91_20910, C1I91_22580.
4) D-Fructose 1,6-bisphosphate <=> D-Glyceraldehyde 3-phosphate. D-Fructose 1,6-bisphosphate <=> Glycerone phosphate + D-Glyceraldehyde 3-phosphate (R01068, EC 4.1.2.13). Catalysed by fructose-bisphosphate aldolase, class II: fba (C1I91_25030).

## Citrate cycle, first carbon oxidation, oxaloacetate => 2-oxoglutarate (module M00010, partly present)
1) Oxaloacetate + Acetyl-CoA => Citrate. Reaction R00351. No gene is listed for this step.
2) Citrate => Isocitrate. Citrate <=> cis-Aconitate + H2O (R01325, EC 4.2.1.3). Catalysed by aconitate hydratase A / 2-methylisocitrate dehydratase: C1I91_22440. Then: Isocitrate <=> cis-Aconitate + H2O (R01900, EC 4.2.1.3). Catalysed by aconitate hydratase A / 2-methylisocitrate dehydratase: C1I91_22440. Alternatively: Citrate <=> Isocitrate (R01324, EC 4.2.1.3). Catalysed by aconitate hydratase A / 2-methylisocitrate dehydratase: C1I91_22440.
3) Isocitrate => 2-Oxoglutarate. Isocitrate + NAD+ <=> 2-Oxoglutarate + CO2 + NADH + H+ (R00709, EC 1.1.1.41). Catalysed by isocitrate dehydrogenase (NAD+): C1I91_22435.

## Further reactions
* L-Threonine => 2-Oxobutanoate. L-Threonine <=> 2-Oxobutanoate + Ammonia (R00996, EC 4.3.1.19). Catalysed by threonine dehydratase: C1I91_26195.
* L-Arginine => L-Ornithine + Urea. L-Arginine + H2O <=> L-Ornithine + Urea (R00551, EC 3.5.3.1). Catalysed by arginase: rocF (C1I91_20825).
* O-Phospho-L-homoserine => L-Threonine. O-Phospho-L-homoserine + H2O <=> L-Threonine + Orthophosphate (R01466, EC 4.2.3.1). Catalysed by threonine synthase: C1I91_27615.
* 3-Phospho-D-glycerate <=> 3-Phosphonooxypyruvate. 3-Phospho-D-glycerate + NAD+ <=> 3-Phosphonooxypyruvate + NADH + H+ (R01513, EC 1.1.1.95). Catalysed by D-3-phosphoglycerate dehydrogenase / 2-oxoglutarate reductase: C1I91_00320.
* L-Arogenate => L-Phenylalanine. L-Arogenate <=> L-Phenylalanine + H2O + CO2 (R00691, EC 4.2.1.51). Catalysed by chorismate mutase / prephenate dehydratase: C1I91_21325.
* D-Ribose 5-phosphate => 5-Phospho-alpha-D-ribose 1-diphosphate. ATP + D-Ribose 5-phosphate <=> AMP + 5-Phospho-alpha-D-ribose 1-diphosphate (R01049, EC 2.7.6.1). Catalysed by ribose-phosphate pyrophosphokinase: C1I91_03050, C1I91_10180, C1I91_16880.
* 3-Methyl-2-oxobutanoic acid => alpha-Isopropylmalate. alpha-Isopropylmalate + CoA <=> Acetyl-CoA + 3-Methyl-2-oxobutanoic acid + H2O (R01213, EC 2.3.3.13). Catalysed by 2-isopropylmalate synthase: C1I91_05355, C1I91_05385, C1I91_07975.
* alpha-Isopropylmalate => (2R,3S)-3-Isopropylmalate. (2R,3S)-3-Isopropylmalate <=> alpha-Isopropylmalate (R10170, EC 4.2.1.33). Catalysed by 3-isopropylmalate/(R)-2-methylmalate dehydratase large subunit: leuC; 3-isopropylmalate/(R)-2-methylmalate dehydratase small subunit: leuD.
* (2R,3S)-3-Isopropylmalate => 4-Methyl-2-oxopentanoate. (2R,3S)-3-Isopropylmalate + NAD+ <=> 4-Methyl-2-oxopentanoate + CO2 + NADH + H+ (R10052, EC 1.1.1.85). Catalysed by 3-isopropylmalate dehydrogenase: leuB.
* L-Aspartate <=> Oxaloacetate. L-Aspartate + 2-Oxoglutarate <=> Oxaloacetate + L-Glutamate (R00355, EC 2.6.1.1). Catalysed by aspartate aminotransferase: C1I91_15390; aspartate aminotransferase: C1I91_04240.
* L-Aspartate => L-Alanine. L-Aspartate <=> L-Alanine + CO2 (R00397, EC 4.1.1.12). Catalysed by aspartate 4-decarboxylase: aspD (C1I91_23255).
* L-Aspartate => L-Asparagine. ATP + L-Aspartate + L-Glutamine + H2O <=> AMP + Diphosphate + L-Asparagine + L-Glutamate (R00578, EC 6.3.5.4). Catalysed by asparagine synthase (glutamine-hydrolysing): asnB (C1I91_00170), C1I91_25525.
* L-Glutamate => L-Glutamine. ATP + L-Glutamate + Ammonia <=> ADP + Orthophosphate + L-Glutamine (R00253, EC 6.3.1.2). Catalysed by glutamine synthetase: glnA (C1I91_01025), C1I91_02520, C1I91_02525.
* L-Glutamine => L-Glutamate. 2 L-Glutamate + NADP+ <=> L-Glutamine + 2-Oxoglutarate + NADPH + H+ (R00114, EC 1.4.1.13). Catalysed by glutamate synthase (NADPH) large chain: C1I91_22860; glutamate synthase (NADPH) small chain: C1I91_22855, gltA (C1I91_22955).
* L-Threonine <=> Glycine. L-Threonine <=> Glycine + Acetaldehyde (R00751, EC 4.1.2.48). Catalysed by threonine aldolase: C1I91_02070.
* Glycine <=> L-Serine. 5,10-Methylenetetrahydrofolate + Glycine + H2O <=> Tetrahydrofolate + L-Serine (R00945, EC 2.1.2.1). Catalysed by glycine hydroxymethyltransferase: C1I91_09880.
* L-Serine => Pyruvate. L-Serine <=> Pyruvate + Ammonia (R00220, EC 4.3.1.17, 4.3.1.19). Catalysed by L-serine dehydratase: sdaAA (C1I91_25005), sdaAB (C1I91_25010); threonine dehydratase: C1I91_26195.
* (S)-1-Pyrroline-5-carboxylate => L-Proline. L-Proline + NAD+ <=> (S)-1-Pyrroline-5-carboxylate + NADH + H+ (R01248, EC 1.5.1.2). Catalysed by pyrroline-5-carboxylate reductase: C1I91_01385.
* O-Phospho-L-serine => L-Cysteine. O-Phospho-L-serine + Hydrogen sulfide <=> L-Cysteine + Orthophosphate (R07274, EC 2.5.1.47). Catalysed by cysteine synthase: C1I91_27550.
* L-Histidinol => L-Histidine. L-Histidinol + 2 NAD+ + H2O <=> L-Histidine + 2 NADH + 2 H+ (R01158, EC 1.1.1.23). Catalysed by histidinol dehydrogenase: hisD.
* L-Leucine <=> 4-Methyl-2-oxopentanoate. L-Leucine + 2-Oxoglutarate <=> 4-Methyl-2-oxopentanoate + L-Glutamate (R01090, EC 2.6.1.42). Catalysed by branched-chain amino acid aminotransferase: C1I91_02155, C1I91_08205.

## Modules complete in this genome
* Valine/isoleucine biosynthesis, pyruvate => valine / 2-oxobutanoate => isoleucine (M00019)
* Cysteine biosynthesis, serine => cysteine (M00021)
* Tryptophan biosynthesis, chorismate => tryptophan (M00023)
* Histidine biosynthesis, PRPP => histidine (M00026)
* Ornithine biosynthesis, glutamate => ornithine (M00028)
* Glycolysis, core module involving three-carbon compounds (M00002)
* PRPP biosynthesis, ribose-5P => PRPP (M00005)
* Pentose phosphate pathway, non-oxidative phase, fructose-6P => ribose-5P (M00007)
* Proline biosynthesis, glutamate => proline (M00015)
* Methionine biosynthesis, aspartate => homoserine => methionine (M00017)
* Threonine biosynthesis, aspartate => homoserine => threonine (M00018)
* Isoleucine biosynthesis, threonine => 2-oxobutanoate => isoleucine (M00570)
* Leucine biosynthesis, 2-oxoisovalerate => 2-oxoisocaproate (M00432)
* Arginine biosynthesis, ornithine => arginine (M00844)
